410072.0 (lanl/friendlyNets): Fructose and mannose metabolism
Organism: Allocoprococcus comes
3 reactions and 3 genes.
The model file names no subsystems; reactions are grouped by the subsystem or pathway that their identifiers have in BiGG, VMH, KEGG or MetaCyc, so a group may be only a fragment of its pathway.

- ATP + D-fructose-1-phosphate → ADP + H+ + D-fructose-1,6-bisphosphate in the cytosol. ATP:D-fructose-1-phosphate 6-phosphotransferase (EC 2.7.1.56), encoded by QRT49631.1.
- D-fructose-1-phosphate ⇌ D-Glyceraldehyde + Glycerone-phosphate in the cytosol. D-Fructose 1-phosphate D-glyceraldehyde-3-phosphate-lyase (EC 4.1.2.13), encoded by QRT49156.1.
- D-mannose-6-phosphate ⇌ D-Mannose1-phosphate in the cytosol. D-Mannose 6-phosphate 1,6-phosphomutase (EC 5.4.2.8), encoded by QRT49207.1.